One subsystem of SRR9275106.asm1 (Gibbons-Lab/2021_microbiome_course_data), a genome-scale metabolic model of an organism or community that the file does not name: 3 reactions and 4 genes.
The model file names no subsystems; reactions are grouped by the subsystem or pathway that their identifiers have in BiGG, VMH, KEGG or MetaCyc, so a group may be only a fragment of its pathway.

1. Phosphoribosylamine---glycine ligase, EC 6.3.4.13
   ATP + Glycine + 5-Phospho-beta-D-ribosylamine ⇌ ADP + N1-(5-Phospho-D-ribosyl)glycinamide + H+ + Phosphate  (cytosol)
   Genes: k141_69_37

2. Phosphoribosylformylglycinamidine cyclo-ligase, EC 6.3.3.1
   ATP + 2-(Formamido)-N1-(5-phospho-D-ribosyl)acetamidine → ADP + 5-amino-1-(5-phospho-D-ribosyl)imidazole + Phosphate + H+  (cytosol)
   Genes: k141_69_36

3. Phosphoribosylaminoimidazole carboxylase  ATP dependent
   5-amino-1-(5-phospho-D-ribosyl)imidazole + ATP + CO2 + H2O → 5-amino-1-(5-phospho-D-ribosyl)imidazole-4-carboxylate + ADP + 2 H+ + Phosphate  (cytosol)
   Genes: k141_69_40 and k141_69_41

Subsystem: Purine metabolism (De novo)